Tyrosine, Tryptophan, and Phenylalanine Metabolism in Bacillus subtilis subsp. subtilis str. 168
Subsystem of etl2_transposed_filled_constrained (YahyaFarooqi/AntiGEM), a genome-scale metabolic model of Bacillus subtilis subsp. subtilis str. 168. It holds 12 reactions and 13 genes.
The model file names no subsystems; reactions are grouped by the subsystem or pathway that their identifiers have in BiGG, VMH, KEGG or MetaCyc, so a group may be only a fragment of its pathway.

1. 3-deoxy-D-arabino-heptulosonate 7-phosphate synthetase (DDPA), EC 2.5.1.54
   D-Erythrose 4-phosphate + H2O + Phosphoenolpyruvate => 2-Dehydro-3-deoxy-D-arabino-heptonate 7-phosphate + Phosphate  (cytosol)
   Genes: aroX

2. 3-dehydroquinate synthase (DHQS), EC 4.2.3.4
   2-Dehydro-3-deoxy-D-arabino-heptonate 7-phosphate => 3-Dehydroquinate + Phosphate  (cytosol)
   Genes: aroB

3. 3-dehydroquinate dehydratase, irreversible (DHQTi), EC 4.2.1.10
   3-Dehydroquinate <=> 3-Dehydroshikimate + H2O  (cytosol)
   Genes: aroC

4. Shikimate dehydrogenase (SHK3Dr), EC 1.1.1.25, 1.1.1.282
   3-Dehydroshikimate + H+ + Nicotinamide adenine dinucleotide phosphate - reduced <=> Nicotinamide adenine dinucleotide phosphate + Shikimate  (cytosol)
   Genes: aroE

5. Shikimate kinase (SHKK), EC 2.7.1.71
   ATP + Shikimate => ADP + H+ + Shikimate 5-phosphate  (cytosol)
   Genes: aroK

6. 3-phosphoshikimate 1-carboxyvinyltransferase (PSCVT), EC 2.5.1.19
   Phosphoenolpyruvate + Shikimate 5-phosphate <=> 5-O-(1-Carboxyvinyl)-3-phosphoshikimate + Phosphate  (cytosol)
   Genes: aroA

7. Chorismate synthase (CHORS), EC 4.2.3.5
   5-O-(1-Carboxyvinyl)-3-phosphoshikimate => Chorismate + Phosphate  (cytosol)
   Genes: aroF

8. Chorismate mutase (CHORM), EC 5.4.99.5
   Chorismate => Prephenate  (cytosol)
   Genes: aroH or thrR or aroX

9. Prephenate dehydrogenase (PPND), EC 1.3.1.12
   Nicotinamide adenine dinucleotide + Prephenate => 3-(4-Hydroxyphenyl)pyruvate + CO2 + Nicotinamide adenine dinucleotide - reduced  (cytosol)
   Genes: tyrA

10. Tyrosine transaminase (TYRTA), EC 2.6.1.57, 2.6.1.5, 2.6.1.9, 2.6.1.1
   2-Oxoglutarate + L-Tyrosine <=> 3-(4-Hydroxyphenyl)pyruvate + L-Glutamate  (cytosol)
   Genes: hisC or hisH

11. Phenylalanine transaminase (PHETA1), EC 2.6.1.57, 2.6.1.5, 2.6.1.9, 2.6.1.1
   2-Oxoglutarate + L-Phenylalanine <=> L-Glutamate + Phenylpyruvate  (cytosol)
   Genes: hisC or hisH

12. Prephenate dehydratase (PPNDH), EC 4.2.1.91, 4.2.1.51
   H+ + Prephenate => CO2 + H2O + Phenylpyruvate  (cytosol)
   Genes: pheA

Genes: aroX, aroH, thrR, aroF, aroC, aroB, hisC, hisH, tyrA, pheA, aroE, aroK, aroA